One subsystem of Lactobacillus casei (jmcamza/biotech-strains-gems), a genome-scale metabolic model of Lacticaseibacillus casei: 11 reactions and 11 genes.
The model file names no subsystems; reactions are grouped by the subsystem or pathway that their identifiers have in BiGG, VMH, KEGG or MetaCyc, so a group may be only a fragment of its pathway.

1. Calcium transport via ABC system, EC 3.6.3.8
   ATP [cytosol] + H2O [cytosol] + Calcium [extracellular space] → ADP [cytosol] + Calcium [cytosol] + H+ [cytosol] + Phosphate [cytosol]
   Genes: WP_087912362.1

2. Cytochrome oxidase bo3 (ubiquinol-8: 4 protons) (periplasm)
   4 H+ [cytosol] + 0.5 O2 [cytosol] + Ubiquinol-8 [cytosol] → H2O [cytosol] + Ubiquinone-8 [cytosol] + 4 H+ [periplasm]

3. Glycerol-3-phosphate dehydrogenase (ubiquinone-8)
   Glycerol 3-phosphate + Ubiquinone-8 → Dihydroxyacetone phosphate + Ubiquinol-8  (cytosol)
   Genes: WP_087911632.1

4. Glycerol-3-phosphate dehydrogenase (menaquinone-8)
   Glycerol 3-phosphate + Menaquinone 8 → Dihydroxyacetone phosphate + Menaquinol 8  (cytosol)
   Genes: WP_087911632.1

5. Glycerol-3-phosphate dehydrogenase (demethylmenaquinone-8), EC 1.1.99.5
   2-Demethylmenaquinone 8 + Glycerol 3-phosphate → 2-Demethylmenaquinol 8 + Dihydroxyacetone phosphate  (cytosol)
   Genes: WP_087911632.1

6. L-Lactate dehydrogenase (ubiquinone), EC 1.1.2.3
   L-Lactate + Ubiquinone-8 → Pyruvate + Ubiquinol-8  (cytosol)
   Genes: WP_087912511.1 and WP_087912512.1 and WP_087912513.1

7. Pyruvate oxidase
   H2O + Pyruvate + Ubiquinone-8 → Acetate + CO2 + Ubiquinol-8  (cytosol)
   Genes: WP_087911557.1

8. L-Lactate dehydrogenase (menaquinone), EC 1.1.2.3
   L-Lactate + Menaquinone 8 → Menaquinol 8 + Pyruvate  (cytosol)
   Genes: WP_087912511.1 and WP_087912512.1 and WP_087912513.1

9. NADPH Quinone Reductase (Ubiquinone-8)
   H+ + NADPH + Ubiquinone-8 → NADP+ + Ubiquinol-8  (cytosol)
   Genes: WP_087911540.1

10. QRr
   H+ + NADPH + Ubiquinone → NADP+ + Ubiquinol  (cytosol)
   Genes: WP_087911673.1

11. Thioredoxin reductase (NADPH), EC 1.8.1.9
   H+ + NADPH + Oxidized thioredoxin → NADP+ + Reduced thioredoxin  (cytosol)
   Genes: WP_070650393.1 or WP_087911747.1 or WP_087911840.1

Genes: WP_087912362.1, WP_087911632.1, WP_087912511.1, WP_087912512.1, WP_087912513.1, WP_087911540.1, WP_087911557.1, WP_087911673.1, WP_070650393.1, WP_087911747.1, WP_087911840.1

Subsystem: Oxidative Phosphorylation